One subsystem of Integrated_model_2008_MOPS_acetate_lb1000_GPR_C0605_bio080 (medeirosfilho1/Integration-paeruginosa), a genome-scale metabolic model of Pseudomonas aeruginosa PAO1: 9 reactions.
The model file names no subsystems; reactions are grouped by the subsystem or pathway that their identifiers have in BiGG, VMH, KEGG or MetaCyc, so a group may be only a fragment of its pathway.

- O Acetyl L homoserine C6H11NO4 + Methanethiol CH4S → Acetate + H+ + L-Methionine in the cytosol. O acetylhomoserine  thiol  lyase (EC 2.5.1.49), no gene assigned.
- ATP C10H12N5O13P3 + H2O + L-Methionine → S-Adenosyl-L-methionine + Phosphate + Diphosphate in the cytosol. Methionine adenosyltransferase (EC 2.5.1.6), no gene assigned.
- 1 2 dihydroxy 3 keto 5 methylthiopentene C6H8O3S + O2 → 2-keto-4-methylthiobutyrate + Formate in the cytosol. 1 2 dihydroxy 3 keto 5 methylthiopentene dioxygenase  2 keto 4 methylthiobutyrate, no gene assigned.
- L-Homoserine + Succinyl-CoA → CoA + O-Succinyl-L-homoserine in the cytosol. Homoserine O-succinyltransferase (EC 2.3.1.46), no gene assigned.
- L-Cysteine + O-Succinyl-L-homoserine → cysth__L + H+ + Succinate in the cytosol. O-succinylhomoserine lyase (L-cysteine) (EC 2.5.1.48), no gene assigned.
- cysth__L + H2O → 2-Oxobutanoate + L-Cysteine + Ammonium in the cytosol. Cystathionine g lyase (EC 4.4.1.1), no gene assigned.
- Hydrogen sulfide + O-Succinyl-L-homoserine → L-Homocysteine + Succinate in the cytosol. O succinylhomoserine lyase  H2S (EC 2.5.1.-, 2.5.1.48), no gene assigned.
- L-Homocysteine + L-Serine → cysth__L + H2O in the cytosol. Cystathionine beta synthase (EC 4.2.1.22), no gene assigned.
- 5-Methyltetrahydrofolate + L-Homocysteine → H+ + L-Methionine + 5,6,7,8-Tetrahydrofolate in the cytosol. Methionine synthase (EC 2.1.1.13), no gene assigned.

Subsystem: Methionine Metabolism